Ascorbate and aldarate metabolism in Bacillus cereus HuB5 5
Subsystem of AGORA2 Bacillus cereus HuB5 5, a genome-scale metabolic model of Bacillus cereus HuB5 5, version 2.01. It holds 5 reactions and 8 genes.

1. galactarate dehydratase, EC 4.2.1.42
   D-Galactarate -> 5-Dehydro-4-deoxy-D-glucarate + H2O  (cytosol)
   Genes: IGO_RS05260 or IGO_RS01890 or IGO_RS11860 or WP_001024155.1 or WP_000689421.1
   MetaNetX MNXR2498

2. 5-Dehydro-4-deoxy-D-glucarate hydro-lyase (decarboxylating), irreversible
   5-Dehydro-4-deoxy-D-glucarate + H+ -> 2,5-Dioxopentanoate + CO2 + H2O  (cytosol)
   Genes: WP_000204568.1

3. L-gulono-1,4-lactone oxidase (EC 1.1.3.8)
   L-ascorbate + H+ <-> L-xylo-Hexulonolactone  (cytosol)
   Genes: IGO_RS02810
   MetaNetX MNXR93671

4. L-gulono-1,4-lactone oxidase (EC 1.1.3.8)
   L-gulono-1,4-lactone + O2 -> Hydrogen peroxide + L-xylo-Hexulonolactone  (cytosol)
   Genes: IGO_RS02810
   MetaNetX MNXR5634

5. L-Gulono-1,4-lactone lactonohydrolase
   L-gulono-1,4-lactone + H2O <-> L-gulonate + H+  (cytosol)
   Genes: WP_001254060.1